De Novo Triacylglycerol Biosynthesis TG(14:0/20:0/24:0) (SMP0072949, PW073965)

Organism: Bos taurus
Category: Metabolite Pathway / Metabolic
Propagated by homology from SMP0016308

Description
A triglyceride (TG, triacylglycerol, TAG, or triacylglyceride) is an ester derived from glycerol and three fatty acids. Triglycerides are the main constituents of body fat in humans and other animals, as well as vegetable fat. They are also present in the blood to enable the bidirectional transference of adipose fat and blood glucose from the liver, and are a major component of human skin oils (Wikipedia). De novo biosynthesis of triglycerides is also known as the phosphatidic acid pathway, and it is mainly associated with the liver and adipose tissue. All membrane-localized enzymes are coloured dark green in the image. First, dihydroxyacetone phosphate (or glycerone phosphate) from glycolysis is used by the cytosolic enzyme glycerol-3-phosphate dehydrogenase [NAD(+)] to synthesize sn-glycerol 3-phosphate. Second, the mitochondrial outer membrane enzyme glycerol-3-phosphate acyltransferase esterifies an acyl-group to the sn-1 position of sn-glycerol 3-phosphate to form 1-acyl-sn-glycerol 3-phosphate (lysophosphatidic acid or LPA). The next three steps are localized to the endoplasmic reticulum membrane. The enzyme 1-acyl-sn-glycerol-3-phosphate acyltransferase converts LPA into phosphatidic acid (1,2-diacyl-sn-glycerol 3-phosphate) by esterifying an acyl-group to the sn-2 position of the glycerol backbone. Next, magnesium-dependent phosphatidate phosphatase catalyzes the conversion of phosphatidic acid into diacylglycerol. Last, the enzyme diacylglycerol O-acyltransferase synthesizes triacylglycerol from diacylglycerol and a fatty acyl-CoA.

Reactions and transport
1. NADH + Dihydroxyacetone phosphate + Hydrogen Ion => NAD + Glycerol 3-phosphate; catalysed by Glycerol-3-phosphate dehydrogenase [NAD(+)], cytoplasmic (GPD1)
2. Tetradecanoyl-CoA + Glycerol 3-phosphate => Coenzyme A + LPA(14:0/0:0); catalysed by Dihydroxyacetone phosphate acyltransferase (GNPAT)
3. Transport: LPA(14:0/0:0) [Mitochondrial Outer Membrane] => LPA(14:0/0:0) [Endoplasmic Reticulum Membrane]
4. Eicosanoyl-CoA + LPA(14:0/0:0) => Coenzyme A + PA(14:0/20:0); catalysed by 1-acyl-sn-glycerol-3-phosphate acyltransferase alpha (AGPAT1)
5. PA(14:0/20:0) + Water => DG(14:0/20:0/0:0) + Phosphate; catalysed by Lipin 1 (LPIN1)
6. Tetracosanoyl-CoA + DG(14:0/20:0/0:0) => Coenzyme A + TG(14:0/20:0/24:0); catalysed by Diacylglycerol O-acyltransferase 1 (DGAT1)

Linked pathways
Glycolysis via Dihydroxyacetone phosphate

Proteins
Glycerol-3-phosphate dehydrogenase [NAD(+)], cytoplasmic (GPD1, Q5EA88); Dihydroxyacetone phosphate acyltransferase (GNPAT, A4IF87); Lipin 1 (LPIN1, E1BPE8); Diacylglycerol O-acyltransferase 1 (DGAT1, Q8MK44); 1-acyl-sn-glycerol-3-phosphate acyltransferase alpha (AGPAT1, Q95JH2)

Metabolites
Coenzyme A; DG(14:0/20:0/0:0); Dihydroxyacetone phosphate; Eicosanoyl-CoA; Glycerol 3-phosphate; Hydrogen Ion; LPA(14:0/0:0); NAD; NADH; PA(14:0/20:0); Phosphate; TG(14:0/20:0/24:0); Tetracosanoyl-CoA; Tetradecanoyl-CoA; Water

References
PMID 8944226, PMID 16305752, PMID 11860120, PMID 19393038, PMID 11827942, PMID 12077321